2-Oxocarboxylic acid metabolism - Halobacterium sp. GSL-19
KEGG pathway hags01210
Organism: Halobacterium sp. GSL-19 (Prokaryotes > Archaea > Methanobacteriota > Halobacterium)
Genes are placed on KEGG's reference pathway by orthology. The organism may not use every step.
Class: Pathway map

[Citrate cycle, first carbon oxidation, oxaloacetate => 2-oxoglutarate (module M00010, complete in this genome)]
1. Oxaloacetate + Acetyl-CoA => Citrate. Citrate + CoA <=> Acetyl-CoA + H2O + Oxaloacetate (R00351, EC 2.3.3.1, 2.3.3.5). Catalysed by citrate synthase: JT689_09800.
2. Citrate => Isocitrate. Citrate <=> cis-Aconitate + H2O (R01325, EC 4.2.1.3). Catalysed by aconitate hydratase: JT689_11845. Then: Isocitrate <=> cis-Aconitate + H2O (R01900, EC 4.2.1.3). Catalysed by aconitate hydratase: JT689_11845. Alternatively: Citrate <=> Isocitrate (R01324, EC 4.2.1.3). Catalysed by aconitate hydratase: JT689_11845.
3. Isocitrate => 2-Oxoglutarate. Isocitrate + NADP+ <=> Oxalosuccinate + NADPH + H+ (R01899, EC 1.1.1.42). Catalysed by isocitrate dehydrogenase: icd (JT689_08880). Then: Oxalosuccinate <=> 2-Oxoglutarate + CO2 (R00268, EC 1.1.1.42). Catalysed by isocitrate dehydrogenase: icd. Alternatively: Isocitrate + NADP+ <=> 2-Oxoglutarate + CO2 + NADPH + H+ (R00267, EC 1.1.1.42). Catalysed by isocitrate dehydrogenase: icd.

[Ectoine biosynthesis, aspartate => ectoine (module M00033, partly present)]
1. L-Aspartate => 4-Phospho-L-aspartate. ATP + L-Aspartate <=> ADP + 4-Phospho-L-aspartate (R00480, EC 2.7.2.4). Catalysed by aspartate kinase: JT689_11045.
2. 4-Phospho-L-aspartate => L-Aspartate 4-semialdehyde. L-Aspartate 4-semialdehyde + Orthophosphate + NADP+ <=> 4-Phospho-L-aspartate + NADPH + H+ (R02291, EC 1.2.1.11). Catalysed by aspartate-semialdehyde dehydrogenase: asd (JT689_07160).
3. L-Aspartate 4-semialdehyde => L-2,4-Diaminobutanoate. L-Glutamate + L-Aspartate 4-semialdehyde <=> 2-Oxoglutarate + L-2,4-Diaminobutanoate (R06977, EC 2.6.1.76). Catalysed by diaminobutyrate-2-oxoglutarate transaminase: JT689_00330.
4. L-2,4-Diaminobutanoate => N(gamma)-Acetyldiaminobutyrate. Reaction R06978. No gene is listed for this step.
5. N(gamma)-Acetyldiaminobutyrate => Ectoine. Reaction R06979. No gene is listed for this step.

[Further reactions]
* 3-Methyl-2-oxobutanoic acid <=> L-Valine. L-Valine + 2-Oxoglutarate <=> 3-Methyl-2-oxobutanoic acid + L-Glutamate (R01214, EC 2.6.1.42). Catalysed by branched-chain amino acid aminotransferase: JT689_02920, JT689_09880.
* (S)-3-Methyl-2-oxopentanoic acid <=> L-Isoleucine. L-Isoleucine + 2-Oxoglutarate <=> (S)-3-Methyl-2-oxopentanoic acid + L-Glutamate (R02199, EC 2.6.1.42). Catalysed by branched-chain amino acid aminotransferase: JT689_02920, JT689_09880.
* Links 2-Oxoglutarate + L-Phenylalanine and L-Glutamate + Phenylpyruvate. L-Phenylalanine + 2-Oxoglutarate <=> Phenylpyruvate + L-Glutamate (R00694, EC 2.6.1.1). Catalysed by aspartate aminotransferase: JT689_03375, JT689_03900.
* Links 2-Oxoglutarate + L-Tyrosine and L-Glutamate + 3-(4-Hydroxyphenyl)pyruvate. L-Tyrosine + 2-Oxoglutarate <=> 3-(4-Hydroxyphenyl)pyruvate + L-Glutamate (R00734, EC 2.6.1.1). Catalysed by aspartate aminotransferase: JT689_03375, JT689_03900.
* 2-Oxoglutarate => Succinyl-CoA. 2 Reduced ferredoxin + Succinyl-CoA + CO2 + 2 H+ <=> 2 Oxidized ferredoxin + 2-Oxoglutarate + CoA (R01197, EC 1.2.7.11, 1.2.7.3). Catalysed by 2-oxoglutarate/2-oxoacid ferredoxin oxidoreductase subunit alpha: JT689_03265; 2-oxoglutarate/2-oxoacid ferredoxin oxidoreductase subunit beta: JT689_03260.
* 2-Oxoglutarate => Succinyl-CoA. 2-Oxoglutarate + CoA + NAD+ <=> Succinyl-CoA + CO2 + NADH + H+ (R08549, EC 1.2.1.105). Catalysed by dihydrolipoyl dehydrogenase: lpdA (JT689_10310).
* 2-Oxoadipate => Glutaryl-CoA. 2-Oxoadipate + CoA + NAD+ <=> Glutaryl-CoA + CO2 + NADH + H+ (R01933, EC 1.2.1.-). Catalysed by dihydrolipoyl dehydrogenase: lpdA.
* Pyruvate => Acetyl-CoA. Pyruvate + CoA + NAD+ <=> Acetyl-CoA + CO2 + NADH + H+ (R00209, EC 1.2.1.104). Catalysed by pyruvate dehydrogenase E1 component subunit alpha: JT689_09090, pdhA (JT689_10295); pyruvate dehydrogenase E1 component subunit beta: JT689_10300; dihydrolipoyl dehydrogenase: lpdA; pyruvate dehydrogenase E2 component (dihydrolipoyllysine-residue acetyltransferase): JT689_10305.
* Pyruvate => Acetyl-CoA. 2 Reduced ferredoxin + Acetyl-CoA + CO2 + 2 H+ <=> 2 Oxidized ferredoxin + Pyruvate + CoA (R01196, EC 1.2.7.1, 1.2.7.11). Catalysed by pyruvate ferredoxin oxidoreductase alpha subunit: JT689_05910; pyruvate ferredoxin oxidoreductase beta subunit: JT689_05905; 2-oxoglutarate/2-oxoacid ferredoxin oxidoreductase subunit alpha: JT689_03265; 2-oxoglutarate/2-oxoacid ferredoxin oxidoreductase subunit beta: JT689_03260.
* 3-Methyl-2-oxobutanoic acid => 2-Methylpropanoyl-CoA. 3-Methyl-2-oxobutanoic acid + CoA + NAD+ <=> 2-Methylpropanoyl-CoA + CO2 + NADH + H+ (R01210, EC 1.2.1.25). Catalysed by dihydrolipoyl dehydrogenase: lpdA.
* 2-Oxobutanoate => Propanoyl-CoA. 2 Oxidized ferredoxin + 2-Oxobutanoate + CoA <=> 2 Reduced ferredoxin + Propanoyl-CoA + CO2 + 2 H+ (R01199, EC 1.2.7.1). Catalysed by pyruvate ferredoxin oxidoreductase alpha subunit: JT689_05910; pyruvate ferredoxin oxidoreductase beta subunit: JT689_05905.
* 2-Oxobutanoate <=> (S)-2-Aminobutanoate. (S)-2-Aminobutanoate + 2-Oxoglutarate <=> 2-Oxobutanoate + L-Glutamate (R10991, EC 2.6.1.42). Catalysed by branched-chain amino acid aminotransferase: JT689_02920, JT689_09880.
* (S)-3-Methyl-2-oxopentanoic acid => (S)-2-Methylbutanoyl-CoA. (S)-3-Methyl-2-oxopentanoic acid + CoA + NAD+ <=> (S)-2-Methylbutanoyl-CoA + CO2 + NADH + H+ (R03171, EC 1.2.1.25). Catalysed by dihydrolipoyl dehydrogenase: lpdA.
* Oxaloacetate <=> L-Aspartate. L-Aspartate + 2-Oxoglutarate <=> Oxaloacetate + L-Glutamate (R00355, EC 2.6.1.1). Catalysed by aspartate aminotransferase: JT689_03375, JT689_03900.
* 4-Methyl-2-oxopentanoate <=> L-Leucine. L-Leucine + 2-Oxoglutarate <=> 4-Methyl-2-oxopentanoate + L-Glutamate (R01090, EC 2.6.1.42). Catalysed by branched-chain amino acid aminotransferase: JT689_02920, JT689_09880.
* 4-Methyl-2-oxopentanoate => 3-Methylbutanoyl-CoA. 4-Methyl-2-oxopentanoate + CoA + NAD+ <=> 3-Methylbutanoyl-CoA + CO2 + NADH + H+ (R01651, EC 1.2.1.25). Catalysed by dihydrolipoyl dehydrogenase: lpdA.
* Links 2-Oxo-5-methylthiopentanoic acid and Homomethionine. 2-Oxo-5-methylthiopentanoic acid + L-Amino acid <=> Homomethionine + 2-Oxo acid (R08622, EC 2.6.1.-). Catalysed by branched-chain amino acid aminotransferase: JT689_02920, JT689_09880.
* Links 2-Oxo-6-methylthiohexanoic acid and Dihomomethionine. 2-Oxo-6-methylthiohexanoic acid + L-Amino acid <=> Dihomomethionine + 2-Oxo acid (R08626, EC 2.6.1.-). Catalysed by branched-chain amino acid aminotransferase: JT689_02920, JT689_09880.

[Modules complete in this genome]
* Citrate cycle, first carbon oxidation, oxaloacetate => 2-oxoglutarate (M00010)
* Citrate cycle, second carbon oxidation, 2-oxoglutarate => oxaloacetate (M00011)
* Pyruvate oxidation, pyruvate => acetyl-CoA (M00307)
